SRR9222076.asm1 (Gibbons-Lab/2021_microbiome_course_data): Carbohydrate Metabolism
Organism: an organism or community that the file does not name
8 reactions and 6 genes.
The model file names no subsystems; reactions are grouped by the subsystem or pathway that their identifiers have in BiGG, VMH, KEGG or MetaCyc, so a group may be only a fragment of its pathway.

reaction | equation | compartment | EC | gene rule | PMID
6PGALSZ_1: 6-phospho-beta-galactosidase | H2O + Lactose-6-phosphate ⇌ D-Galactose 6-phosphate + Beta-D-Glucose | cytosol | - | k141_30_35 | -
AB6PGH_1: Arbutin 6-phosphate glucohydrolase | Arbutin 6-phosphate + H2O → Beta D glucose 6 phosphate + Hydroquinone | cytosol | - | k141_147_49 | -
ACLDC: Acetolactate decarboxylase | (S)-2-Acetolactate + H+ → R Acetoin + CO2 | cytosol | 4.1.1.5 | - | -
AMANK_1: N-acetyl-D-mannosamine kinase | N-Acetyl-D-mannosamine + ATP → N-Acetyl-D-mannosamine 6-phosphate + ADP + H+ | cytosol | - | k141_183_3 | -
HEX7_1: Hexokinase (D-fructose:ATP) | ATP + D-Fructose → ADP + D-Fructose 6-phosphate + H+ | cytosol | - | k141_159_8 | -
PGLYCP_1: Phosphoglycolate phosphatase | 2-Phosphoglycolate + H2O → Glycolate + Phosphate | cytosol | - | k141_60_54 | -
RBK2: Ribokinase reversible | ATP + D-Ribose → ADP + Alpha-D-Ribose 5-phosphate + H+ | cytosol | - | k141_159_8 | -
T6PK: Tagatose-6-phosphate kinase | ATP + D-Tagatose 6-phosphate → ADP + D-Tagatose 1,6-biphosphate + H+ | cytosol | - | k141_183_7 | -